Glyoxylate and dicarboxylate metabolism in Listeria monocytogenes
Subsystem of Listeria_monocytogenes_FSL_R2_561 (opencobra/cobratoolbox), a genome-scale metabolic model of Listeria monocytogenes. It holds 9 reactions and 4 genes.

- NAD+ + Formate → CO2 + NADH in the cytosol. formate dehydrogenase (EC 1.2.1.2), encoded by 393126.8.peg.2681 or 393126.8.peg.2679.
- H2O + NAD+ + glycolaldehyde → 2 H+ + NADH + glycolate in the cytosol. Glycolaldehyde dehydrogenase (EC 1.2.1.21), no gene assigned.
- NAD+ + glycolate ⇌ H+ + NADH + glyoxylate in the cytosol. Glycolate dehydrogenase (NAD), no gene assigned.
- H+ + 2 glyoxylate → CO2 + 2-Hydroxy-3-oxopropanoate in the cytosol. glyoxalate carboligase (EC 4.1.1.47), no gene assigned.
- H+ + NADH + 2-Hydroxy-3-oxopropanoate ⇌ NAD+ + D-glycerate in the cytosol. tartronate semialdehyde reductase (EC 1.1.1, 1.1.1.60), encoded by 393126.8.peg.1034.
- H+ + NADPH + 2-Hydroxy-3-oxopropanoate → NADP+ + D-glycerate in the cytosol. tartronate semialdehyde reductase, NADP, encoded by 393126.8.peg.1034.
- H+ + NADH + glyoxylate → NAD+ + glycolate in the cytosol. Glycolate dehydrogenase (NAD) (EC 1.1.1.26, 1.1.1.29, 1.1.1.79), encoded by 393126.8.peg.80 and 393126.8.peg.80.
- H+ + NADPH + glyoxylate → NADP+ + glycolate in the cytosol. Glycolate dehydrogenase (NADP) (EC 1.1.1.79), encoded by 393126.8.peg.80 and 393126.8.peg.80.
- H+ + NADH + (S)-lactaldehyde ⇌ (S)-propane-1,2-diol + NAD+ in the cytosol. lacaldehyde reductase (S-propane-1,2-diol forming) (EC 1.1.1.77), no gene assigned.

Genes: 393126.8.peg.2681, 393126.8.peg.2679, 393126.8.peg.80, 393126.8.peg.1034